One subsystem of AGORA2 Escherichia coli 0 1304, a genome-scale metabolic model of Escherichia coli 0 1304, version 2.01: 16 reactions and 34 genes.

reaction | equation | compartment | EC | gene rule | PMID
2-Hydroxy-3-oxoadipate glyoxylate-lyase (carboxylating) | 2-Hydroxy-3-oxoadipate + CO2 <-> 2-Oxoglutarate + glyoxylate + H+ | cytosol | - | BD88_RS10500 | -
glyoxalate carboligase | 2 glyoxylate + H+ -> 2-Hydroxy-3-oxopropanoate + CO2 | cytosol | 4.1.1.47 | BD88_RS22175 or WP_001096881.1 | -
hydroxypyruvate isomerase | 3-hydroxypyruvate <-> 2-Hydroxy-3-oxopropanoate | cytosol | 5.3.1.22 | WP_000943570.1 or BD88_RS22170 | -
tartronate semialdehyde reductase irreversible | 2-Hydroxy-3-oxopropanoate + H+ + NADH -> D-glycerate + NAD+ | cytosol | - | (WP_001303675.1 or WP_000765822.1 or BD88_RS06385 or BD88_RS22165) or (WP_001303675.1 or BD88_RS22165 or BD88_RS06385 or WP_000765822.1) | -
Glycerate Kinase | ATP + D-glycerate -> D-Glycerate 2-phosphate + ADP + H+ | cytosol | 2.7.1.165, 2.7.1.31 | BD88_RS14260 or BD88_RS09785 | -
tartronate semialdehyde reductase, NADP | 2-Hydroxy-3-oxopropanoate + H+ + NADPH <-> D-glycerate + NADP+ | cytosol | 1.1.1.60 | (WP_001303675.1 or BD88_RS06385 or WP_000765822.1 or BD88_RS22165) or (BD88_RS22165 or WP_000765822.1 or BD88_RS06385 or WP_001303675.1) | -
Glyoxylate Oxidase | glyoxylate + H2O + NAD+ -> 2 H+ + NADH + oxalate(2-) | cytosol | - | WP_000115947.1 or WP_000048659.1 or WP_001301920.1 or WP_000153502.1 or WP_001075665.1 | -
Glyoxylate synthase, reversible | CoA + H+ + L-malate <-> Acetyl-CoA + glyoxylate + H2O | cytosol | 2.3.3.9 | 1005441.3.5039_44.peg | -
Formate Dehydrogenase | Formate + NAD+ -> CO2 + NADH | cytosol | 1.2.1.2 | BD88_RS15355 or (BD88_RS15365 or BD88_RS15370) or BD88_RS15360 or BD88_RS15235 or BD88_RS02330 or BD88_RS02325 or BD88_RS02310 | -
Glycolaldehyde dehydrogenase | glycolaldehyde + H2O + NAD+ <-> glycolate + 2 H+ + NADH | cytosol | 1.2.1.21 | BD88_RS15635 | -
lacaldehyde reductase (S-propane-1,2-diol forming) | H+ + (S)-lactaldehyde + NADH <-> (S)-propane-1,2-diol + NAD+ | cytosol | 1.1.1.77 | (WP_000013588.1 or BD88_RS08035) or (BD88_RS08035 or WP_000013588.1) | -
Phosphoglycolate Phosphatase | 2-phosphonatoglycolate(3-) + H2O -> glycolate + phosphate | cytosol | 3.1.3.18 | BD88_RS05260 or WP_000032691.1 | -
(R,R)-tartrate carboxy-lyase (D-glycerate-forming), irreversible | H+ + L-tartrate -> CO2 + D-glycerate | cytosol | - | BD88_RS13445 and BD88_RS13445 | -
L(+)-tartrate dehydratase | L-tartrate -> H2O + Oxaloacetate | cytosol | 4.2.1.32 | BD88_RS06680 or BD88_RS06685 | -
tartrate dehydrogenase | NAD+ + L-tartrate <-> H+ + NADH + Oxaloglycolate | cytosol | 1.1.1.93 | (BD88_RS13445 and BD88_RS13445) or (WP_000978495.1 or BD88_RS13445) | -
meso-Tartaric acid:NAD+ oxidoreductase | NAD+ + meso-Tartrate <-> H+ + NADH + Oxaloglycolate | cytosol | 1.1.1.93 | (BD88_RS13445 and BD88_RS13445) or (WP_000978495.1 or BD88_RS13445) | -

Genes: BD88_RS10500, BD88_RS15355, BD88_RS15365, BD88_RS15370, BD88_RS15360, BD88_RS15235, BD88_RS02330, BD88_RS02325, BD88_RS02310, BD88_RS15635, BD88_RS22175, WP_001096881.1, WP_000115947.1, WP_000048659.1, WP_001301920.1, WP_000153502.1, WP_001075665.1, 1005441.3.5039_44.peg, BD88_RS14260, BD88_RS09785, WP_000943570.1, BD88_RS22170, WP_000013588.1, BD88_RS08035, BD88_RS05260, WP_000032691.1, BD88_RS13445, BD88_RS06680, BD88_RS06685, WP_000978495.1, WP_001303675.1, WP_000765822.1, BD88_RS06385, BD88_RS22165

Subsystem: Glyoxylate and dicarboxylate metabolism